L-isoleucine degradation I in Acutalibacter muris
Subsystem of KB18 (AGStecher/OMM12-Resource), a genome-scale metabolic model of Acutalibacter muris. It holds 3 reactions and 1 gene.

1. L-Leucine:2-oxoglutarate aminotransferase (rxn00806_c0), EC 2.6.1.42
   2-Oxoglutarate + L-Leucine <=> L-Glutamate + 4MOP  (cytosol)
   Genes: QQR28934_1
   KEGG R01090; MetaNetX MNXR96229

2. L-Valine:2-oxoglutarate aminotransferase (rxn00903_c0), EC 2.6.1.42
   2-Oxoglutarate + L-Valine <=> L-Glutamate + 3-Methyl-2-oxobutanoate  (cytosol)
   Genes: QQR28934_1
   KEGG R01214; MetaNetX MNXR96230

3. L-Isoleucine:2-oxoglutarate aminotransferase (rxn01575_c0), EC 2.6.1.42
   2-Oxoglutarate + L-Isoleucine <=> L-Glutamate + 3MOP  (cytosol)
   Genes: QQR28934_1
   KEGG R02199; MetaNetX MNXR96228